One subsystem of 78343.0 (lanl/friendlyNets), a genome-scale metabolic model of Bifidobacterium boum: 5 reactions and 5 genes.
The model file names no subsystems; reactions are grouped by the subsystem or pathway that their identifiers have in BiGG, VMH, KEGG or MetaCyc, so a group may be only a fragment of its pathway.

- Phosphate + Oxaloacetate + H+ ⇌ H2O + CO2 + Phosphoenolpyruvate in the cytosol. phosphate:oxaloacetate carboxy-lyase (adding phosphate;phosphoenolpyruvate-forming) (EC 4.1.1.31), encoded by KFI47181.1.
- D-Lactate + NAD ⇌ NADH + Pyruvate + H+ in the cytosol. (R)-Lactate:NAD+ oxidoreductase (EC 1.1.1.28), encoded by KFI48587.1.
- 2 Cytochrome c3+ + L-Lactate ⇌ 2 Cytochrome c2+ + Pyruvate + 2 H+ in the cytosol. (S)-Lactate:ferricytochrome-c 2-oxidoreductase (EC 1.1.2.3), encoded by KFI46184.1.
- H2O + Acetylphosphate → Phosphate + Acetate + H+ in the cytosol. Acetyl phosphate phosphohydrolase (EC 3.6.1.7), encoded by KFI48766.1.
- Acetyl-CoA + Formate → CoA + Pyruvate in the cytosol. Acetyl-CoA:formate C-acetyltransferase (EC 2.3.1.54), encoded by KFI48331.1.

Genes: KFI47181.1, KFI48587.1, KFI46184.1, KFI48766.1, KFI48331.1

Subsystem: Pyruvate metabolism